A KEGG organism pathway
Organism: Chryseobacterium sp. 6424 (Prokaryotes > Bacteria > Bacteroidota > Chryseobacterium)
Derived from the reference map by orthology, which does not show that the pathway is active here.

## Reactions
L-Asparagine => L-Aspartate. L-Asparagine + H2O <=> L-Aspartate + Ammonia (R00485, EC 3.5.1.1). Catalysed by L-asparaginase: CO230_03285; L-asparaginase / beta-aspartyl-peptidase: CO230_06345.
Dhurrin => (S)-4-Hydroxymandelonitrile. Dhurrin + H2O <=> (S)-4-Hydroxymandelonitrile + beta-D-Glucose (R10035, EC 3.2.1.21). Catalysed by beta-glucosidase: CO230_01280, CO230_04715.
Glycine <=> L-Serine. 5,10-Methylenetetrahydrofolate + Glycine + H2O <=> Tetrahydrofolate + L-Serine (R00945, EC 2.1.2.1). Catalysed by glycine hydroxymethyltransferase: glyA (CO230_10050).
Prunasin => Mandelonitrile. Prunasin + H2O <=> Mandelonitrile + D-Glucose (R02558, EC 3.2.1.21). Catalysed by beta-glucosidase: CO230_01280, CO230_04715.
Amygdalin => Prunasin. Prunasin + D-Glucose <=> Amygdalin + H2O (R02985, EC 3.2.1.21). Catalysed by beta-glucosidase: CO230_01280, CO230_04715.
Lotaustralin => (2R)-2-Hydroxy-2-methylbutanenitrile. Lotaustralin + H2O <=> (2R)-2-Hydroxy-2-methylbutanenitrile + beta-D-Glucose (R10039, EC 3.2.1.21). Catalysed by beta-glucosidase: CO230_01280, CO230_04715.
Linamarin => Acetone cyanohydrin. Linamarin + H2O <=> Acetone cyanohydrin + beta-D-Glucose (R10040, EC 3.2.1.21). Catalysed by beta-glucosidase: CO230_01280, CO230_04715.

The pathway described above: Cyanoamino acid metabolism - Chryseobacterium sp. 6424
KEGG pathway chrz00460
Class: Metabolism > Metabolism of other amino acids
